A KEGG organism pathway
Organism: Chlamydia trachomatis D-EC (Prokaryotes > Bacteria > Chlamydiota > Chlamydia)
Derived from the reference map by orthology, which does not show that the pathway is active here.

Reaction sequence 1
Step 1: Pyruvate + Thiamin diphosphate => 2-(alpha-Hydroxyethyl)thiamine diphosphate. Pyruvate + Thiamin diphosphate <=> 2-(alpha-Hydroxyethyl)thiamine diphosphate + CO2 (R00014, EC 1.2.4.1). Catalysed by pyruvate dehydrogenase E1 component subunit alpha: pdhA (CTDEC_0245); pyruvate dehydrogenase E1 component subunit beta: pdhB (CTDEC_0246).
Step 2: 2-(alpha-Hydroxyethyl)thiamine diphosphate + Enzyme N6-(lipoyl)lysine <=> [Dihydrolipoyllysine-residue acetyltransferase] S-acetyldihydrolipoyllysine + Thiamin diphosphate (R03270, EC 1.2.4.1). Catalysed by pyruvate dehydrogenase E1 component subunit alpha: pdhA; pyruvate dehydrogenase E1 component subunit beta: pdhB.
Step 3: [Dihydrolipoyllysine-residue acetyltransferase] S-acetyldihydrolipoyllysine <=> Acetyl-CoA + Enzyme N6-(dihydrolipoyl)lysine. Acetyl-CoA + Enzyme N6-(dihydrolipoyl)lysine <=> CoA + [Dihydrolipoyllysine-residue acetyltransferase] S-acetyldihydrolipoyllysine (R02569, EC 2.3.1.12). Catalysed by pyruvate dehydrogenase E2 component (dihydrolipoyllysine-residue acetyltransferase): pdhC (CTDEC_0247).
* Alternative to steps 1-3: Pyruvate => Acetyl-CoA. Pyruvate + CoA + NAD+ <=> Acetyl-CoA + CO2 + NADH + H+ (R00209, EC 1.2.1.104). Catalysed by pyruvate dehydrogenase E1 component subunit alpha: pdhA; pyruvate dehydrogenase E1 component subunit beta: pdhB; dihydrolipoyl dehydrogenase: lpdA (CTDEC_0557); pyruvate dehydrogenase E2 component (dihydrolipoyllysine-residue acetyltransferase): pdhC.
Step 4: Enzyme N6-(dihydrolipoyl)lysine <=> Enzyme N6-(lipoyl)lysine. Enzyme N6-(dihydrolipoyl)lysine + NAD+ <=> Enzyme N6-(lipoyl)lysine + NADH + H+ (R07618, EC 1.8.1.4). Catalysed by dihydrolipoyl dehydrogenase: lpdA.

Further reactions
* Oxaloacetate <=> (S)-Malate. (S)-Malate + NAD+ <=> Oxaloacetate + NADH + H+ (R00342, EC 1.1.1.37). Catalysed by malate dehydrogenase: mdhC (CTDEC_0376).
* Phosphoenolpyruvate => Pyruvate. ATP + Pyruvate <=> ADP + Phosphoenolpyruvate (R00200, EC 2.7.1.40). Catalysed by pyruvate kinase: pykF (CTDEC_0332).
* Acetyl-CoA => Malonyl-CoA. ATP + Acetyl-CoA + HCO3- <=> ADP + Orthophosphate + Malonyl-CoA (R00742, EC 6.4.1.2). Catalysed by acetyl-CoA carboxylase, biotin carboxylase subunit: accC (CTDEC_0124); acetyl-CoA carboxylase carboxyl transferase subunit alpha: accA (CTDEC_0265); acetyl-CoA carboxylase carboxyl transferase subunit beta: accD (CTDEC_0293); acetyl-CoA carboxylase biotin carboxyl carrier protein: accB (CTDEC_0123).
* Phosphoenolpyruvate => Pyruvate. Nucleoside triphosphate + Pyruvate <=> NDP + Phosphoenolpyruvate (R02320, EC 2.7.1.40). Catalysed by pyruvate kinase: pykF.
* Oxaloacetate <=> Phosphoenolpyruvate. GTP + Oxaloacetate <=> GDP + Phosphoenolpyruvate + CO2 (R00431, EC 4.1.1.32). Catalysed by phosphoenolpyruvate carboxykinase (GTP): pckA (CTDEC_0710).
* Oxaloacetate <=> Phosphoenolpyruvate. ITP + Oxaloacetate <=> IDP + Phosphoenolpyruvate + CO2 (R00726, EC 4.1.1.32). Catalysed by phosphoenolpyruvate carboxykinase (GTP): pckA.
* (S)-Malate <=> Fumarate. (S)-Malate <=> Fumarate + H2O (R01082, EC 4.2.1.2). Catalysed by fumarate hydratase, class II: fumC (CTDEC_0855).

Name of this pathway: Pyruvate metabolism - Chlamydia trachomatis D-EC
KEGG pathway ctd00620
Class: Metabolism > Carbohydrate metabolism

Modules complete in this genome
* Pyruvate oxidation, pyruvate => acetyl-CoA (M00307)
